LWP-GS in an organism or community that the file does not name
Subsystem of filtered-Reactions.tbl (DriesClose/Validation-PaRMMoSaHN), a genome-scale metabolic model of an organism or community that the file does not name. It holds 3 reactions and 2 genes.

1. Formate:tetrahydrofolate ligase (ADP-forming) (rxn00690_c0), EC 6.3.4.3
   ATP + Formate + Tetrahydrofolate => Phosphate + ADP + 10-Formyltetrahydrofolate  (cytosol)
   Genes: EABAIN_05345

2. 5,10-Methenyltetrahydrofolate 5-hydrolase(decyclizing) (rxn01211_c0), EC 3.5.4.9
   H2O + 5-10-Methenyltetrahydrofolate <=> H+ + 10-Formyltetrahydrofolate  (cytosol)
   Genes: EABAIN_04590

3. 5,10-methylenetetrahydrofolate:NADP+ oxidoreductase (rxn00907_c0), EC 1.5.1.5
   NADP + 5-10-Methylenetetrahydrofolate <=> NADPH + 5-10-Methenyltetrahydrofolate  (cytosol)
   Genes: EABAIN_04590